ecModel (SysBioChalmers/EnzymeConstrained_humanModels): Transport reactions (part 2 of 15)
Organism: Homo sapiens
3184 reactions and 344 genes.

reaction | equation | compartment | EC | gene rule | PMID
CE2510ABCtNo5: Transport of 11-Cis-Eicosenoate, Active (No5) | 4.6296e-05 prot_Q6P1M0 [extracellular] + pmet_CE2510ABCt [cytosol] -> ADP [cytosol] + cis-gondoic acid [cytosol] + H+ [cytosol] + Pi [cytosol] | several | - | SLC27A4 | -
HMR_0292No2: (No2) | 4.6296e-05 prot_Q5K4L6 [extracellular] + pmet_HMR_0292 [extracellular] -> cis-gondoic acid [cytosol] | several | - | SLC27A3 | -
HMR_0292No3: (No3) | 4.6296e-05 prot_P07148 [extracellular] + pmet_HMR_0292 [extracellular] -> cis-gondoic acid [cytosol] | several | - | FABP1 | -
HMR_0292No4: (No4) | 4.6296e-05 prot_Q01469 [extracellular] + pmet_HMR_0292 [extracellular] -> cis-gondoic acid [cytosol] | several | - | FABP5 | -
HMR_0292No5: (No5) | 4.6296e-05 prot_Q6P1M0 [extracellular] + pmet_HMR_0292 [extracellular] -> cis-gondoic acid [cytosol] | several | - | SLC27A4 | -
HMR_0292No6: (No6) | 4.6296e-05 prot_P51161 [extracellular] + pmet_HMR_0292 [extracellular] -> cis-gondoic acid [cytosol] | several | - | FABP6 | -
arm_HMR_0258: (arm) | cis-vaccenic acid -> pmet_HMR_0258 | extracellular | - | SLC27A1 or SLC27A3 or FABP1 or FABP5 or SLC27A4 or FABP6 | -
HMR_0258No1: (No1) | 4.6296e-05 prot_Q6PCB7 [extracellular] + pmet_HMR_0258 [extracellular] -> cis-vaccenic acid [cytosol] | several | - | SLC27A1 | -
HMR_0258No2: (No2) | 4.6296e-05 prot_Q5K4L6 [extracellular] + pmet_HMR_0258 [extracellular] -> cis-vaccenic acid [cytosol] | several | - | SLC27A3 | -
HMR_0258No3: (No3) | 4.6296e-05 prot_P07148 [extracellular] + pmet_HMR_0258 [extracellular] -> cis-vaccenic acid [cytosol] | several | - | FABP1 | -
HMR_0258No4: (No4) | 4.6296e-05 prot_Q01469 [extracellular] + pmet_HMR_0258 [extracellular] -> cis-vaccenic acid [cytosol] | several | - | FABP5 | -
HMR_0258No5: (No5) | 4.6296e-05 prot_Q6P1M0 [extracellular] + pmet_HMR_0258 [extracellular] -> cis-vaccenic acid [cytosol] | several | - | SLC27A4 | -
HMR_0258No6: (No6) | 4.6296e-05 prot_P51161 [extracellular] + pmet_HMR_0258 [extracellular] -> cis-vaccenic acid [cytosol] | several | - | FABP6 | -
arm_HMR_0376: (arm) | DHA -> pmet_HMR_0376 | extracellular | - | SLC27A1 or SLC27A3 or FABP1 or FABP5 or SLC27A4 or FABP6 | -
HMR_0376No1: (No1) | 4.6296e-05 prot_Q6PCB7 [extracellular] + pmet_HMR_0376 [extracellular] -> DHA [cytosol] | several | - | SLC27A1 | -
HMR_0376No2: (No2) | 4.6296e-05 prot_Q5K4L6 [extracellular] + pmet_HMR_0376 [extracellular] -> DHA [cytosol] | several | - | SLC27A3 | -
HMR_0376No3: (No3) | 4.6296e-05 prot_P07148 [extracellular] + pmet_HMR_0376 [extracellular] -> DHA [cytosol] | several | - | FABP1 | -
HMR_0376No4: (No4) | 4.6296e-05 prot_Q01469 [extracellular] + pmet_HMR_0376 [extracellular] -> DHA [cytosol] | several | - | FABP5 | -
HMR_0376No5: (No5) | 4.6296e-05 prot_Q6P1M0 [extracellular] + pmet_HMR_0376 [extracellular] -> DHA [cytosol] | several | - | SLC27A4 | -
HMR_0376No6: (No6) | 4.6296e-05 prot_P51161 [extracellular] + pmet_HMR_0376 [extracellular] -> DHA [cytosol] | several | - | FABP6 | -
arm_HMR_8945: (arm) | DHA + Na+ -> pmet_HMR_8945 | extracellular | - | SLC27A1 or SLC27A3 or SLC27A4 | -
HMR_8945No1: (No1) | 4.6296e-05 prot_Q6PCB7 [extracellular] + pmet_HMR_8945 [extracellular] -> DHA [cytosol] + Na+ [cytosol] | several | - | SLC27A1 | -
HMR_8945No2: (No2) | 4.6296e-05 prot_Q5K4L6 [extracellular] + pmet_HMR_8945 [extracellular] -> DHA [cytosol] + Na+ [cytosol] | several | - | SLC27A3 | -
HMR_8945No3: (No3) | 4.6296e-05 prot_Q6P1M0 [extracellular] + pmet_HMR_8945 [extracellular] -> DHA [cytosol] + Na+ [cytosol] | several | - | SLC27A4 | -
arm_HMR_0404: (arm) | dihomo-gamma-linolenate -> pmet_HMR_0404 | extracellular | - | SLC27A1 or SLC27A3 or FABP1 or FABP5 or SLC27A4 or FABP6 | -
HMR_0404No1: (No1) | 4.6296e-05 prot_Q6PCB7 [extracellular] + pmet_HMR_0404 [extracellular] -> dihomo-gamma-linolenate [cytosol] | several | - | SLC27A1 | -
HMR_0404No2: (No2) | 4.6296e-05 prot_Q5K4L6 [extracellular] + pmet_HMR_0404 [extracellular] -> dihomo-gamma-linolenate [cytosol] | several | - | SLC27A3 | -
HMR_0404No3: (No3) | 4.6296e-05 prot_P07148 [extracellular] + pmet_HMR_0404 [extracellular] -> dihomo-gamma-linolenate [cytosol] | several | - | FABP1 | -
HMR_0404No4: (No4) | 4.6296e-05 prot_Q01469 [extracellular] + pmet_HMR_0404 [extracellular] -> dihomo-gamma-linolenate [cytosol] | several | - | FABP5 | -
HMR_0404No5: (No5) | 4.6296e-05 prot_Q6P1M0 [extracellular] + pmet_HMR_0404 [extracellular] -> dihomo-gamma-linolenate [cytosol] | several | - | SLC27A4 | -
HMR_0404No6: (No6) | 4.6296e-05 prot_P51161 [extracellular] + pmet_HMR_0404 [extracellular] -> dihomo-gamma-linolenate [cytosol] | several | - | FABP6 | -
arm_HMR_0364: (arm) | DPA -> pmet_HMR_0364 | extracellular | - | SLC27A1 or SLC27A3 or FABP1 or FABP5 or SLC27A4 or FABP6 | -
HMR_0364No1: (No1) | 4.6296e-05 prot_Q6PCB7 [extracellular] + pmet_HMR_0364 [extracellular] -> DPA [cytosol] | several | - | SLC27A1 | -
HMR_0364No2: (No2) | 4.6296e-05 prot_Q5K4L6 [extracellular] + pmet_HMR_0364 [extracellular] -> DPA [cytosol] | several | - | SLC27A3 | -
HMR_0364No3: (No3) | 4.6296e-05 prot_P07148 [extracellular] + pmet_HMR_0364 [extracellular] -> DPA [cytosol] | several | - | FABP1 | -
HMR_0364No4: (No4) | 4.6296e-05 prot_Q01469 [extracellular] + pmet_HMR_0364 [extracellular] -> DPA [cytosol] | several | - | FABP5 | -
HMR_0364No5: (No5) | 4.6296e-05 prot_Q6P1M0 [extracellular] + pmet_HMR_0364 [extracellular] -> DPA [cytosol] | several | - | SLC27A4 | -
HMR_0364No6: (No6) | 4.6296e-05 prot_P51161 [extracellular] + pmet_HMR_0364 [extracellular] -> DPA [cytosol] | several | - | FABP6 | -
arm_HMR_0282: (arm) | eicosanoate -> pmet_HMR_0282 | extracellular | - | SLC27A1 or SLC27A3 or FABP1 or FABP5 or SLC27A4 or FABP6 | -
HMR_0282No1: (No1) | 4.6296e-05 prot_Q6PCB7 [extracellular] + pmet_HMR_0282 [extracellular] -> eicosanoate [cytosol] | several | - | SLC27A1 | -
HMR_0287: HMR 0287 | ATP [cytosol] + eicosanoate [cytosol] + H2O [cytosol] -> ADP [cytosol] + eicosanoate [extracellular] + Pi [cytosol] | several | - | ABCA1 | -
arm_HMR_8942: (arm) | eicosanoate + Na+ -> pmet_HMR_8942 | extracellular | - | SLC27A1 or SLC27A3 or SLC27A4 | -
HMR_8942No1: (No1) | 4.6296e-05 prot_Q6PCB7 [extracellular] + pmet_HMR_8942 [extracellular] -> eicosanoate [cytosol] + Na+ [cytosol] | several | - | SLC27A1 | -
HMR_8942No2: (No2) | 4.6296e-05 prot_Q5K4L6 [extracellular] + pmet_HMR_8942 [extracellular] -> eicosanoate [cytosol] + Na+ [cytosol] | several | - | SLC27A3 | -
HMR_8942No3: (No3) | 4.6296e-05 prot_Q6P1M0 [extracellular] + pmet_HMR_8942 [extracellular] -> eicosanoate [cytosol] + Na+ [cytosol] | several | - | SLC27A4 | -
HMR_0282No2: (No2) | 4.6296e-05 prot_Q5K4L6 [extracellular] + pmet_HMR_0282 [extracellular] -> eicosanoate [cytosol] | several | - | SLC27A3 | -
HMR_0282No3: (No3) | 4.6296e-05 prot_P07148 [extracellular] + pmet_HMR_0282 [extracellular] -> eicosanoate [cytosol] | several | - | FABP1 | -
HMR_0282No4: (No4) | 4.6296e-05 prot_Q01469 [extracellular] + pmet_HMR_0282 [extracellular] -> eicosanoate [cytosol] | several | - | FABP5 | -
HMR_0282No5: (No5) | 4.6296e-05 prot_Q6P1M0 [extracellular] + pmet_HMR_0282 [extracellular] -> eicosanoate [cytosol] | several | - | SLC27A4 | -
HMR_0282No6: (No6) | 4.6296e-05 prot_P51161 [extracellular] + pmet_HMR_0282 [extracellular] -> eicosanoate [cytosol] | several | - | FABP6 | -
arm_HMR_0266: (arm) | elaidate -> pmet_HMR_0266 | extracellular | - | SLC27A1 or SLC27A3 or FABP1 or FABP5 or SLC27A4 or FABP6 | -
HMR_0266No1: (No1) | 4.6296e-05 prot_Q6PCB7 [extracellular] + pmet_HMR_0266 [extracellular] -> elaidate [cytosol] | several | - | SLC27A1 | -
HMR_0266No2: (No2) | 4.6296e-05 prot_Q5K4L6 [extracellular] + pmet_HMR_0266 [extracellular] -> elaidate [cytosol] | several | - | SLC27A3 | -
HMR_0266No3: (No3) | 4.6296e-05 prot_P07148 [extracellular] + pmet_HMR_0266 [extracellular] -> elaidate [cytosol] | several | - | FABP1 | -
HMR_0266No4: (No4) | 4.6296e-05 prot_Q01469 [extracellular] + pmet_HMR_0266 [extracellular] -> elaidate [cytosol] | several | - | FABP5 | -
HMR_0266No5: (No5) | 4.6296e-05 prot_Q6P1M0 [extracellular] + pmet_HMR_0266 [extracellular] -> elaidate [cytosol] | several | - | SLC27A4 | -
HMR_0266No6: (No6) | 4.6296e-05 prot_P51161 [extracellular] + pmet_HMR_0266 [extracellular] -> elaidate [cytosol] | several | - | FABP6 | -
arm_HMR_0360: (arm) | EPA -> pmet_HMR_0360 | extracellular | - | SLC27A1 or SLC27A3 or FABP1 or FABP5 or SLC27A4 or FABP6 | -
HMR_0360No1: (No1) | 4.6296e-05 prot_Q6PCB7 [extracellular] + pmet_HMR_0360 [extracellular] -> EPA [cytosol] | several | - | SLC27A1 | -
HMR_2575 | EPA [cytosol] -> EPA [peroxisome] | several | - | - | -
HMR_2575_REV: (reversible) | EPA [peroxisome] -> EPA [cytosol] | several | - | - | -
HMR_2564 | EPA [cytosol] -> EPA [nucleus] | several | - | - | -
HMR_2564_REV: (reversible) | EPA [nucleus] -> EPA [cytosol] | several | - | - | -
arm_HMR_2585: (arm) | EPA + H+ + NADPH + O2 -> pmet_HMR_2585 | cytosol | - | PTGS2 or PTGS1 | -
HMR_2585No1: (No1) | 5.2659e-08 prot_P35354 [extracellular] + pmet_HMR_2585 [cytosol] -> (18R)-HEPE [cytosol] + H2O [cytosol] + NADP+ [cytosol] | several | - | PTGS2 | -
CE7090te: Transport (ATP-Dependent) into Extracellular Space | (18R)-HEPE [cytosol] + ATP [cytosol] + H2O [cytosol] -> ADP [cytosol] + H+ [cytosol] + Pi [cytosol] + (18R)-HEPE [extracellular] | several | 3.6.3.44 | ABCC1 or ABCC4 | -
HMR_2585No2: (No2) | 5.2659e-08 prot_P23219 [extracellular] + pmet_HMR_2585 [cytosol] -> (18R)-HEPE [cytosol] + H2O [cytosol] + NADP+ [cytosol] | several | - | PTGS1 | -
HMR_0360No2: (No2) | 4.6296e-05 prot_Q5K4L6 [extracellular] + pmet_HMR_0360 [extracellular] -> EPA [cytosol] | several | - | SLC27A3 | -
HMR_0360No3: (No3) | 4.6296e-05 prot_P07148 [extracellular] + pmet_HMR_0360 [extracellular] -> EPA [cytosol] | several | - | FABP1 | -
HMR_0360No4: (No4) | 4.6296e-05 prot_Q01469 [extracellular] + pmet_HMR_0360 [extracellular] -> EPA [cytosol] | several | - | FABP5 | -
HMR_0360No5: (No5) | 4.6296e-05 prot_Q6P1M0 [extracellular] + pmet_HMR_0360 [extracellular] -> EPA [cytosol] | several | - | SLC27A4 | -
HMR_0360No6: (No6) | 4.6296e-05 prot_P51161 [extracellular] + pmet_HMR_0360 [extracellular] -> EPA [cytosol] | several | - | FABP6 | -
arm_HMR_0400: (arm) | gamma-linolenate -> pmet_HMR_0400 | extracellular | - | SLC27A1 or SLC27A3 or FABP1 or FABP5 or SLC27A4 or FABP6 | -
HMR_0400No1: (No1) | 4.6296e-05 prot_Q6PCB7 [extracellular] + pmet_HMR_0400 [extracellular] -> gamma-linolenate [cytosol] | several | - | SLC27A1 | -
HMR_0400No2: (No2) | 4.6296e-05 prot_Q5K4L6 [extracellular] + pmet_HMR_0400 [extracellular] -> gamma-linolenate [cytosol] | several | - | SLC27A3 | -
HMR_0400No3: (No3) | 4.6296e-05 prot_P07148 [extracellular] + pmet_HMR_0400 [extracellular] -> gamma-linolenate [cytosol] | several | - | FABP1 | -
HMR_0400No4: (No4) | 4.6296e-05 prot_Q01469 [extracellular] + pmet_HMR_0400 [extracellular] -> gamma-linolenate [cytosol] | several | - | FABP5 | -
HMR_0400No5: (No5) | 4.6296e-05 prot_Q6P1M0 [extracellular] + pmet_HMR_0400 [extracellular] -> gamma-linolenate [cytosol] | several | - | SLC27A4 | -
HMR_0400No6: (No6) | 4.6296e-05 prot_P51161 [extracellular] + pmet_HMR_0400 [extracellular] -> gamma-linolenate [cytosol] | several | - | FABP6 | -
arm_HMR_0308: (arm) | henicosanoic acid -> pmet_HMR_0308 | extracellular | - | SLC27A1 or SLC27A3 or FABP1 or FABP5 or SLC27A4 or FABP6 | -
HMR_0308No1: (No1) | 4.6296e-05 prot_Q6PCB7 [extracellular] + pmet_HMR_0308 [extracellular] -> henicosanoic acid [cytosol] | several | - | SLC27A1 | -
HMR_0308No2: (No2) | 4.6296e-05 prot_Q5K4L6 [extracellular] + pmet_HMR_0308 [extracellular] -> henicosanoic acid [cytosol] | several | - | SLC27A3 | -
HMR_0308No3: (No3) | 4.6296e-05 prot_P07148 [extracellular] + pmet_HMR_0308 [extracellular] -> henicosanoic acid [cytosol] | several | - | FABP1 | -
HMR_0308No4: (No4) | 4.6296e-05 prot_Q01469 [extracellular] + pmet_HMR_0308 [extracellular] -> henicosanoic acid [cytosol] | several | - | FABP5 | -
HMR_0308No5: (No5) | 4.6296e-05 prot_Q6P1M0 [extracellular] + pmet_HMR_0308 [extracellular] -> henicosanoic acid [cytosol] | several | - | SLC27A4 | -
HMR_0308No6: (No6) | 4.6296e-05 prot_P51161 [extracellular] + pmet_HMR_0308 [extracellular] -> henicosanoic acid [cytosol] | several | - | FABP6 | -
arm_HMR_0187: (arm) | lauric acid -> pmet_HMR_0187 | extracellular | - | SLC27A1 or SLC27A3 or FABP1 or FABP5 or SLC27A4 or FABP6 | -
HMR_0187No1: (No1) | 4.6296e-05 prot_Q6PCB7 [extracellular] + pmet_HMR_0187 [extracellular] -> lauric acid [cytosol] | several | - | SLC27A1 | -
arm_HMR_0190: (arm) | ATP + H2O + lauric acid -> pmet_HMR_0190 | cytosol | - | CA12 or CA2 or CA9 or NAE1 or AP1G1 or CA5B or CA13 | -
HMR_0190No1: (No1) | 6.6138e-11 prot_O43570 [extracellular] + pmet_HMR_0190 [cytosol] -> ADP [cytosol] + lauric acid [extracellular] + Pi [cytosol] | several | - | CA12 | -
HMR_0190No2: (No2) | 6.6138e-11 prot_P00918 [extracellular] + pmet_HMR_0190 [cytosol] -> ADP [cytosol] + lauric acid [extracellular] + Pi [cytosol] | several | - | CA2 | -
HMR_0190No3: (No3) | 6.6138e-11 prot_Q16790 [extracellular] + pmet_HMR_0190 [cytosol] -> ADP [cytosol] + lauric acid [extracellular] + Pi [cytosol] | several | - | CA9 | -
HMR_0190No4: (No4) | 6.6138e-11 prot_Q13564 [extracellular] + pmet_HMR_0190 [cytosol] -> ADP [cytosol] + lauric acid [extracellular] + Pi [cytosol] | several | - | NAE1 | -
HMR_0190No5: (No5) | pmet_HMR_0190 [cytosol] + 6.6138e-11 prot_O43747 [extracellular] -> ADP [cytosol] + lauric acid [extracellular] + Pi [cytosol] | several | - | AP1G1 | -
HMR_0190No6: (No6) | 6.6138e-11 prot_Q9Y2D0 [extracellular] + pmet_HMR_0190 [cytosol] -> ADP [cytosol] + lauric acid [extracellular] + Pi [cytosol] | several | - | CA5B | -
HMR_0190No7: (No7) | 6.6138e-11 prot_Q8N1Q1 [extracellular] + pmet_HMR_0190 [cytosol] -> ADP [cytosol] + lauric acid [extracellular] + Pi [cytosol] | several | - | CA13 | -
HMR_0187No2: (No2) | 4.6296e-05 prot_Q5K4L6 [extracellular] + pmet_HMR_0187 [extracellular] -> lauric acid [cytosol] | several | - | SLC27A3 | -
HMR_0187No3: (No3) | 4.6296e-05 prot_P07148 [extracellular] + pmet_HMR_0187 [extracellular] -> lauric acid [cytosol] | several | - | FABP1 | -
HMR_0187No4: (No4) | 4.6296e-05 prot_Q01469 [extracellular] + pmet_HMR_0187 [extracellular] -> lauric acid [cytosol] | several | - | FABP5 | -
HMR_0187No5: (No5) | 4.6296e-05 prot_Q6P1M0 [extracellular] + pmet_HMR_0187 [extracellular] -> lauric acid [cytosol] | several | - | SLC27A4 | -
HMR_0187No6: (No6) | 4.6296e-05 prot_P51161 [extracellular] + pmet_HMR_0187 [extracellular] -> lauric acid [cytosol] | several | - | FABP6 | -
arm_HMR_0330: (arm) | lignocerate -> pmet_HMR_0330 | extracellular | - | SLC27A1 or SLC27A3 or FABP1 or FABP5 or SLC27A4 or FABP6 | -
HMR_0330No1: (No1) | 4.6296e-05 prot_Q6PCB7 [extracellular] + pmet_HMR_0330 [extracellular] -> lignocerate [cytosol] | several | - | SLC27A1 | -
r1522: ATP-Binding Cassette (ABC) Tcdb:3.A.1.211.1 | ATP [cytosol] + H2O [cytosol] + lignocerate [cytosol] -> ADP [cytosol] + H+ [cytosol] + lignocerate [extracellular] + Pi [cytosol] | several | - | ABCA1 | -
arm_HMR_8946: (arm) | lignocerate + Na+ -> pmet_HMR_8946 | extracellular | - | SLC27A1 or SLC27A3 or SLC27A4 | -
HMR_8946No1: (No1) | 4.6296e-05 prot_Q6PCB7 [extracellular] + pmet_HMR_8946 [extracellular] -> lignocerate [cytosol] + Na+ [cytosol] | several | - | SLC27A1 | -
HMR_8946No2: (No2) | 4.6296e-05 prot_Q5K4L6 [extracellular] + pmet_HMR_8946 [extracellular] -> lignocerate [cytosol] + Na+ [cytosol] | several | - | SLC27A3 | -
HMR_8946No3: (No3) | 4.6296e-05 prot_Q6P1M0 [extracellular] + pmet_HMR_8946 [extracellular] -> lignocerate [cytosol] + Na+ [cytosol] | several | - | SLC27A4 | -
arm_LGNCFATPtc: Lignocerate Transport by FATP (arm) | ATP [cytosol] + CoA [cytosol] + lignocerate [extracellular] -> pmet_LGNCFATPtc [cytosol] | several | - | SLC27A1 or SLC27A2 | -
LGNCFATPtcNo1: Lignocerate Transport by FATP (No1) | 4.6296e-05 prot_Q6PCB7 [extracellular] + pmet_LGNCFATPtc [cytosol] -> AMP [cytosol] + PPi [cytosol] + tetracosanoyl-CoA [cytosol] | several | - | SLC27A1 | -
HMR_3019 | tetracosanoyl-CoA [cytosol] -> tetracosanoyl-CoA [peroxisome] | several | - | ABCD1 | -
HMR_3019_REV: (reversible) | tetracosanoyl-CoA [peroxisome] -> tetracosanoyl-CoA [cytosol] | several | - | ABCD1 | -
LGNCFATPtcNo2: Lignocerate Transport by FATP (No2) | 0.0095785 prot_O14975 [extracellular] + pmet_LGNCFATPtc [cytosol] -> AMP [cytosol] + PPi [cytosol] + tetracosanoyl-CoA [cytosol] | several | - | SLC27A2 | -
HMR_0330No2: (No2) | 4.6296e-05 prot_Q5K4L6 [extracellular] + pmet_HMR_0330 [extracellular] -> lignocerate [cytosol] | several | - | SLC27A3 | -
HMR_0330No3: (No3) | 4.6296e-05 prot_P07148 [extracellular] + pmet_HMR_0330 [extracellular] -> lignocerate [cytosol] | several | - | FABP1 | -
HMR_0330No4: (No4) | 4.6296e-05 prot_Q01469 [extracellular] + pmet_HMR_0330 [extracellular] -> lignocerate [cytosol] | several | - | FABP5 | -
HMR_0330No5: (No5) | 4.6296e-05 prot_Q6P1M0 [extracellular] + pmet_HMR_0330 [extracellular] -> lignocerate [cytosol] | several | - | SLC27A4 | -
HMR_0330No6: (No6) | 4.6296e-05 prot_P51161 [extracellular] + pmet_HMR_0330 [extracellular] -> lignocerate [cytosol] | several | - | FABP6 | -
arm_HMR_0396: (arm) | linoleate -> pmet_HMR_0396 | extracellular | - | SLC27A1 or SLC27A3 or FABP1 or FABP5 or SLC27A4 or FABP6 | -
HMR_0396No1: (No1) | 4.6296e-05 prot_Q6PCB7 [extracellular] + pmet_HMR_0396 [extracellular] -> linoleate [cytosol] | several | - | SLC27A1 | -
HMR_0396No2: (No2) | 4.6296e-05 prot_Q5K4L6 [extracellular] + pmet_HMR_0396 [extracellular] -> linoleate [cytosol] | several | - | SLC27A3 | -
HMR_0396No3: (No3) | 4.6296e-05 prot_P07148 [extracellular] + pmet_HMR_0396 [extracellular] -> linoleate [cytosol] | several | - | FABP1 | -
HMR_0396No4: (No4) | 4.6296e-05 prot_Q01469 [extracellular] + pmet_HMR_0396 [extracellular] -> linoleate [cytosol] | several | - | FABP5 | -
HMR_0396No5: (No5) | 4.6296e-05 prot_Q6P1M0 [extracellular] + pmet_HMR_0396 [extracellular] -> linoleate [cytosol] | several | - | SLC27A4 | -
HMR_0396No6: (No6) | 4.6296e-05 prot_P51161 [extracellular] + pmet_HMR_0396 [extracellular] -> linoleate [cytosol] | several | - | FABP6 | -
HMR_0019: HMR 0019 | cholesterol-ester pool [extracellular] -> cholesterol-ester pool [lysosome] | several | - | SCARB1 | -
HMR_3597: HMR 3597 | cholesterol-ester pool [lysosome] -> cholesterol-ester pool [endoplasmic reticulum] | several | - | - | -
HMR_3858 | D-lactate [extracellular] + H+ [extracellular] -> D-lactate [cytosol] + H+ [cytosol] | several | - | SLC16A7 or SLC16A3 or SLC16A1 or SLC16A4 or SLC16A5 | -
HMR_8513 | D-lactate [cytosol] + H+ [cytosol] -> D-lactate [mitochondria] + H+ [mitochondria] | several | - | SLC16A1 | -
HMR_8513_REV: (reversible) | D-lactate [mitochondria] + H+ [mitochondria] -> D-lactate [cytosol] + H+ [cytosol] | several | - | SLC16A1 | -
HMR_4721 | Na+ [extracellular] + pantothenate [extracellular] -> Na+ [cytosol] + pantothenate [cytosol] | several | - | SLC5A6 | -
HMR_4873 | NH3 [cytosol] -> NH3 [extracellular] | several | - | RHAG | -
HMR_4885 | H2O [cytosol] -> H2O [extracellular] | several | - | SLC5A1 or AQP5 or AQP3 or AQP1 or AQP7B | -
HMR_4896 | O2 [cytosol] -> O2 [extracellular] | several | - | - | -
HMR_4911 | 3 Na+ [extracellular] + 2 Pi [extracellular] -> 3 Na+ [cytosol] + 2 Pi [cytosol] | several | - | SLC20A1 or SLC20A2 | -
HMR_4912 | 2 Na+ [extracellular] + Pi [extracellular] -> 2 Na+ [cytosol] + Pi [cytosol] | several | - | SLC20A1 or SLC20A2 | -
HMR_4919 | CO2 [cytosol] -> CO2 [extracellular] | several | - | - | -
HMR_4996 | glucosamine [extracellular] -> glucosamine [cytosol] | several | - | SLC2A1 | -
HMR_5021 | ascorbate [extracellular] + Na+ [extracellular] -> ascorbate [cytosol] + Na+ [cytosol] | several | - | SLC23A2 or SLC23A1 | -
HMR_5237 | LDL remnant [extracellular] -> LDL remnant [lysosome] | several | - | - | -
HMR_5246 | chylomicron remnant [extracellular] -> chylomicron remnant [lysosome] | several | - | LDLR | -
HMR_5303 | ATP [cytosol] -> ATP [extracellular] | several | - | - | -
HMR_5328 | aspartate [extracellular] + Na+ [extracellular] -> aspartate [cytosol] + Na+ [cytosol] | several | - | SLC1A1 or SLC25A20 | -
HMR_3863_REV: (reversible) | 3-sulfinoalanine [mitochondria] + aspartate [cytosol] -> 3-sulfinoalanine [cytosol] + aspartate [mitochondria] | several | - | SLC25A13 or SLC25A12 | -
HMR_3863 | 3-sulfinoalanine [cytosol] + aspartate [mitochondria] -> 3-sulfinoalanine [mitochondria] + aspartate [cytosol] | several | - | SLC25A13 or SLC25A12 | -
HMR_3864: HMR 3864 | 3-sulfinoalanine [mitochondria] + glutamate [cytosol] + H+ [inner mitochondria] -> 3-sulfinoalanine [cytosol] + glutamate [mitochondria] + H+ [mitochondria] | several | - | SLC25A13 or SLC25A12 | -
HMR_4963 | glutamate [mitochondria] + proline [cytosol] -> glutamate [cytosol] + proline [mitochondria] | several | - | - | -
HMR_4931 | cystine [extracellular] + glutamate [cytosol] -> cystine [cytosol] + glutamate [extracellular] | several | - | SLC7A11 and SLC3A2 | -
HMR_4932 | glutamate [extracellular] + H+ [extracellular] + K+ [cytosol] + 3 Na+ [extracellular] -> glutamate [cytosol] + H+ [cytosol] + K+ [extracellular] + 3 Na+ [cytosol] | several | - | SLC1A1 or SLC1A7 | -
HMR_3825 | aspartate [mitochondria] + glutamate [cytosol] + H+ [inner mitochondria] -> aspartate [cytosol] + glutamate [mitochondria] + H+ [mitochondria] | several | - | SLC25A13 or SLC25A12 | -
HMR_5122 | glutamate [cytosol] + H+ [cytosol] -> glutamate [mitochondria] + H+ [mitochondria] | several | - | SLC25A22 | -
HMR_5330 | glutamate [extracellular] + Na+ [extracellular] -> glutamate [cytosol] + Na+ [cytosol] | several | - | SLC1A1 or SLC1A7 or SLC25A20 | -
GLUPROASCT1: Glutamate Intake by System Asct-1 Transporter | glutamate [extracellular] + Na+ [extracellular] + proline [cytosol] -> glutamate [cytosol] + Na+ [cytosol] + proline [extracellular] | several | - | SLC1A4 | -
HMR_5322 | Na+ [extracellular] + proline [extracellular] -> Na+ [cytosol] + proline [cytosol] | several | - | SLC38A1 or SLC38A2 or SLC6A20 | -
HMR_5087 | proline [cytosol] -> proline [extracellular] | several | - | SLC7A2 or SLC7A5 or SLC36A1 or SLC7A1 or SLC43A1 or SLC7A7 or SLC43A2 | -
HMR_5467 | glycine [cytosol] + proline [extracellular] -> glycine [extracellular] + proline [cytosol] | several | - | SLC7A5 | -
HMR_5076 | glycine [extracellular] -> glycine [cytosol] | several | - | SLC7A2 or SLC7A5 or SLC36A1 or SLC7A1 or SLC43A1 or SLC7A7 or SLC43A2 | -
HMR_5460 | glycine [cytosol] + serine [extracellular] -> glycine [extracellular] + serine [cytosol] | several | - | SLC7A5 or SLC3A2 | -
HMR_5320 | glycine [extracellular] + Na+ [extracellular] -> glycine [cytosol] + Na+ [cytosol] | several | - | SLC38A1 or SLC38A2 or SLC6A14 | -
HMR_5461 | glycine [cytosol] + methionine [extracellular] -> glycine [extracellular] + methionine [cytosol] | several | - | SLC7A5 | -
HMR_5458 | alanine [cytosol] + glycine [extracellular] -> alanine [extracellular] + glycine [cytosol] | several | - | SLC7A5 or SLC3A2 | -
HMR_5077 | alanine [extracellular] -> alanine [cytosol] | several | - | SLC7A2 or SLC7A5 or SLC36A1 or SLC7A1 or SLC43A1 or SLC7A7 or SLC43A2 | -
HMR_5473 | alanine [cytosol] + glutamine [extracellular] -> alanine [extracellular] + glutamine [cytosol] | several | - | SLC7A5 or SLC3A2 | -
HMR_5305 | alanine [extracellular] + Na+ [extracellular] -> alanine [cytosol] + Na+ [cytosol] | several | - | SLC7A2 or SLC1A5 or SLC38A1 or SLC1A4 or SLC38A2 or SLC7A1 or SLC6A14 | -
HMR_5474 | alanine [cytosol] + serine [extracellular] -> alanine [extracellular] + serine [cytosol] | several | - | SLC7A5 | -
HMR_5307 | alanine [extracellular] + H+ [cytosol] + 2 Na+ [extracellular] -> alanine [cytosol] + H+ [extracellular] + 2 Na+ [cytosol] | several | - | SLC38A5 | -
HMR_5475 | alanine [cytosol] + methionine [extracellular] -> alanine [extracellular] + methionine [cytosol] | several | - | SLC7A5 | -
HMR_5602 | alanine [extracellular] + glycine [cytosol] + Na+ [extracellular] -> alanine [cytosol] + glycine [extracellular] + Na+ [cytosol] | several | - | SLC7A6 or SLC7A5 | -
HMR_5476 | alanine [cytosol] + tryptophan [extracellular] -> alanine [extracellular] + tryptophan [cytosol] | several | - | SLC7A5 | -
HMR_5603 | alanine [extracellular] + glutamine [cytosol] + Na+ [extracellular] -> alanine [cytosol] + glutamine [extracellular] + Na+ [cytosol] | several | - | SLC7A6 or SLC1A5 | -
HMR_5477 | alanine [cytosol] + phenylalanine [extracellular] -> alanine [extracellular] + phenylalanine [cytosol] | several | - | SLC7A5 | -
HMR_5604 | alanine [extracellular] + Na+ [extracellular] + serine [cytosol] -> alanine [cytosol] + Na+ [cytosol] + serine [extracellular] | several | - | SLC7A6 or SLC1A5 or SLC1A4 | -
HMR_5478 | alanine [cytosol] + tyrosine [extracellular] -> alanine [extracellular] + tyrosine [cytosol] | several | - | SLC7A5 | -
HMR_5605 | alanine [extracellular] + methionine [cytosol] + Na+ [extracellular] -> alanine [cytosol] + methionine [extracellular] + Na+ [cytosol] | several | - | SLC7A6 or SLC7A5 | -
HMR_5479 | alanine [cytosol] + cysteine [extracellular] -> alanine [extracellular] + cysteine [cytosol] | several | - | SLC7A5 | -
HMR_5606 | alanine [extracellular] + Na+ [extracellular] + tryptophan [cytosol] -> alanine [cytosol] + Na+ [cytosol] + tryptophan [extracellular] | several | - | SLC7A6 or SLC7A5 | -
HMR_5480 | alanine [cytosol] + leucine [extracellular] -> alanine [extracellular] + leucine [cytosol] | several | - | SLC7A5 | -
HMR_5607 | alanine [extracellular] + Na+ [extracellular] + phenylalanine [cytosol] -> alanine [cytosol] + Na+ [cytosol] + phenylalanine [extracellular] | several | - | SLC7A6 or SLC7A5 | -
HMR_5481 | alanine [cytosol] + proline [extracellular] -> alanine [extracellular] + proline [cytosol] | several | - | SLC7A5 | -
HMR_5608 | alanine [extracellular] + Na+ [extracellular] + tyrosine [cytosol] -> alanine [cytosol] + Na+ [cytosol] + tyrosine [extracellular] | several | - | SLC7A6 or SLC7A5 | -
HMR_5482 | alanine [cytosol] + asparagine [extracellular] -> alanine [extracellular] + asparagine [cytosol] | several | - | SLC7A5 | -
HMR_5609 | alanine [extracellular] + cysteine [cytosol] + Na+ [extracellular] -> alanine [cytosol] + cysteine [extracellular] + Na+ [cytosol] | several | - | SLC7A6 or SLC1A5 or SLC1A4 | -
HMR_5483 | alanine [cytosol] + valine [extracellular] -> alanine [extracellular] + valine [cytosol] | several | - | SLC7A5 | -
HMR_5610 | alanine [extracellular] + leucine [cytosol] + Na+ [extracellular] -> alanine [cytosol] + leucine [extracellular] + Na+ [cytosol] | several | - | SLC7A6 or SLC7A5 | -
HMR_5484 | alanine [cytosol] + threonine [extracellular] -> alanine [extracellular] + threonine [cytosol] | several | - | SLC7A5 | -
HMR_5611 | alanine [extracellular] + Na+ [extracellular] + proline [cytosol] -> alanine [cytosol] + Na+ [cytosol] + proline [extracellular] | several | - | SLC7A6 or SLC7A5 | -
HMR_5485 | alanine [cytosol] + homoserine [extracellular] -> alanine [extracellular] + homoserine [cytosol] | several | - | SLC7A5 | -
HMR_5612 | alanine [extracellular] + asparagine [cytosol] + Na+ [extracellular] -> alanine [cytosol] + asparagine [extracellular] + Na+ [cytosol] | several | - | SLC7A6 or SLC1A5 | -
HMR_5486 | alanine [cytosol] + isoleucine [extracellular] -> alanine [extracellular] + isoleucine [cytosol] | several | - | SLC7A5 | -
HMR_5613 | alanine [extracellular] + Na+ [extracellular] + valine [cytosol] -> alanine [cytosol] + Na+ [cytosol] + valine [extracellular] | several | - | SLC7A6 or SLC7A5 | -
HMR_5587 | alanine [cytosol] + glycine [extracellular] + Na+ [extracellular] -> alanine [extracellular] + glycine [cytosol] + Na+ [cytosol] | several | - | SLC7A6 or SLC7A5 | -
HMR_5614 | alanine [extracellular] + Na+ [extracellular] + threonine [cytosol] -> alanine [cytosol] + Na+ [cytosol] + threonine [extracellular] | several | - | SLC7A6 or SLC1A5 or SLC1A4 | -
HMR_5618 | alanine [cytosol] + glutamine [extracellular] + Na+ [extracellular] -> alanine [extracellular] + glutamine [cytosol] + Na+ [cytosol] | several | - | SLC7A6 or SLC1A5 | -
HMR_5615 | alanine [extracellular] + homoserine [cytosol] + Na+ [extracellular] -> alanine [cytosol] + homoserine [extracellular] + Na+ [cytosol] | several | - | SLC7A6 or SLC7A5 | -
HMR_5633 | alanine [cytosol] + Na+ [extracellular] + serine [extracellular] -> alanine [extracellular] + Na+ [cytosol] + serine [cytosol] | several | - | SLC7A6 or SLC1A5 or SLC1A4 | -
HMR_5616 | alanine [extracellular] + isoleucine [cytosol] + Na+ [extracellular] -> alanine [cytosol] + isoleucine [extracellular] + Na+ [cytosol] | several | - | SLC7A6 or SLC7A5 | -
HMR_5648 | alanine [cytosol] + methionine [extracellular] + Na+ [extracellular] -> alanine [extracellular] + methionine [cytosol] + Na+ [cytosol] | several | - | SLC7A6 or SLC7A5 | -
HMR_5832 | alanine [extracellular] + lysine [cytosol] + Na+ [extracellular] -> alanine [cytosol] + lysine [extracellular] + Na+ [cytosol] | several | - | SLC7A6 | -
HMR_5663 | alanine [cytosol] + Na+ [extracellular] + tryptophan [extracellular] -> alanine [extracellular] + Na+ [cytosol] + tryptophan [cytosol] | several | - | SLC7A6 or SLC7A5 | -
HMR_5833 | alanine [extracellular] + arginine [cytosol] + Na+ [extracellular] -> alanine [cytosol] + arginine [extracellular] + Na+ [cytosol] | several | - | SLC7A6 | -
HMR_5678 | alanine [cytosol] + Na+ [extracellular] + phenylalanine [extracellular] -> alanine [extracellular] + Na+ [cytosol] + phenylalanine [cytosol] | several | - | SLC7A6 | -
HMR_5834 | alanine [extracellular] + Na+ [extracellular] + ornithine [cytosol] -> alanine [cytosol] + Na+ [cytosol] + ornithine [extracellular] | several | - | SLC7A6 | -
HMR_5693 | alanine [cytosol] + Na+ [extracellular] + tyrosine [extracellular] -> alanine [extracellular] + Na+ [cytosol] + tyrosine [cytosol] | several | - | SLC7A6 | -
HMR_5835 | alanine [extracellular] + histidine [cytosol] + Na+ [extracellular] -> alanine [cytosol] + histidine [extracellular] + Na+ [cytosol] | several | - | SLC7A6 | -
HMR_5708 | alanine [cytosol] + cysteine [extracellular] + Na+ [extracellular] -> alanine [extracellular] + cysteine [cytosol] + Na+ [cytosol] | several | - | SLC7A6 or SLC1A5 or SLC1A4 | -
HMR_5836 | alanine [extracellular] + citrulline [cytosol] + Na+ [extracellular] -> alanine [cytosol] + citrulline [extracellular] + Na+ [cytosol] | several | - | SLC7A6 | -
HMR_5723 | alanine [cytosol] + leucine [extracellular] + Na+ [extracellular] -> alanine [extracellular] + leucine [cytosol] + Na+ [cytosol] | several | - | SLC7A6 | -
HMR_6372 | alanine [extracellular] + H+ [extracellular] -> alanine [cytosol] + H+ [cytosol] | several | - | SLC36A1 or SLC36A4 | -
HMR_5738 | alanine [cytosol] + Na+ [extracellular] + proline [extracellular] -> alanine [extracellular] + Na+ [cytosol] + proline [cytosol] | several | - | SLC7A6 | -
HMR_9605: HMR 9605 | alanine [extracellular] + H+ [cytosol] + Na+ [extracellular] -> alanine [cytosol] + H+ [extracellular] + Na+ [cytosol] | several | - | SLC38A5 | -
HMR_5753 | alanine [cytosol] + asparagine [extracellular] + Na+ [extracellular] -> alanine [extracellular] + asparagine [cytosol] + Na+ [cytosol] | several | - | SLC7A6 or SLC1A5 | -
ALAyLATthc: Transport of Alanine by Y+Lat1 Or Y+Lat2 with Symporter of H | alanine [extracellular] + arginine [cytosol] + H+ [extracellular] -> alanine [cytosol] + arginine [extracellular] + H+ [cytosol] | several | - | (SLC7A6 and SLC3A2) or (SLC7A7 and SLC3A2) | -
HMR_5768 | alanine [cytosol] + Na+ [extracellular] + valine [extracellular] -> alanine [extracellular] + Na+ [cytosol] + valine [cytosol] | several | - | SLC7A6 | -
4HPROLTASCT1: Transport of Hydroxy-Proline | alanine [extracellular] + Na+ [extracellular] + trans-4-hydroxy-L-proline [cytosol] -> alanine [cytosol] + Na+ [cytosol] + trans-4-hydroxy-L-proline [extracellular] | several | - | SLC1A4 | -
HMR_5783 | alanine [cytosol] + Na+ [extracellular] + threonine [extracellular] -> alanine [extracellular] + Na+ [cytosol] + threonine [cytosol] | several | - | SLC7A6 or SLC1A5 or SLC1A4 | -
HMR_5458_REV: (reversible) | alanine [extracellular] + glycine [cytosol] -> alanine [cytosol] + glycine [extracellular] | several | - | SLC7A5 or SLC3A2 | -
HMR_5798 | alanine [cytosol] + homoserine [extracellular] + Na+ [extracellular] -> alanine [extracellular] + homoserine [cytosol] + Na+ [cytosol] | several | - | SLC7A6 | -
HMR_5473_REV: (reversible) | alanine [extracellular] + glutamine [cytosol] -> alanine [cytosol] + glutamine [extracellular] | several | - | SLC7A5 or SLC3A2 | -
HMR_5813 | alanine [cytosol] + isoleucine [extracellular] + Na+ [extracellular] -> alanine [extracellular] + isoleucine [cytosol] + Na+ [cytosol] | several | - | SLC7A6 | -
HMR_5474_REV: (reversible) | alanine [extracellular] + serine [cytosol] -> alanine [cytosol] + serine [extracellular] | several | - | SLC7A5 | -
ALAt2rL_REV: L-Alanine Reversible Transport via Proton Symport, Lysosomal (reversible) | alanine [cytosol] + H+ [cytosol] -> alanine [lysosome] + H+ [lysosome] | several | - | SLC36A1 | -
HMR_5064 | alanine [lysosome] -> alanine [cytosol] | several | - | SLC36A1 | -
ALAALACNc_REVNo1: Hydrolysis of Alanylalanine (reversible) (No1) | 2 alanine [cytosol] + 4.4803e-06 prot_Q96KP4 [extracellular] -> H2O [cytosol] + D-Alanyl-D-Alanine [cytosol] | several | - | CNDP2 | -
ALAALACNcNo1: Hydrolysis of Alanylalanine (No1) | H2O [cytosol] + D-Alanyl-D-Alanine [cytosol] + 4.4803e-06 prot_Q96KP4 [extracellular] -> 2 alanine [cytosol] | several | - | CNDP2 | -
ALAt2rL: L-Alanine Reversible Transport via Proton Symport, Lysosomal | alanine [lysosome] + H+ [lysosome] -> alanine [cytosol] + H+ [cytosol] | several | - | SLC36A1 | -
HMR_5079 | serine [extracellular] -> serine [cytosol] | several | - | SLC7A2 or SLC7A5 or SLC36A1 or SLC7A1 or SLC43A1 or SLC7A7 or SLC43A2 | -
HMR_5501 | serine [cytosol] + tryptophan [extracellular] -> serine [extracellular] + tryptophan [cytosol] | several | - | SLC7A5 | -
HMR_5487 | glutamine [cytosol] + serine [extracellular] -> glutamine [extracellular] + serine [cytosol] | several | - | SLC7A5 or SLC3A2 | -
HMR_5308 | glutamine [extracellular] + Na+ [extracellular] -> glutamine [cytosol] + Na+ [cytosol] | several | - | SLC1A5 or SLC38A1 or SLC38A2 or SLC6A14 | -
HMR_5078 | glutamine [cytosol] -> glutamine [extracellular] | several | - | SLC7A2 or SLC7A5 or SLC36A1 or SLC7A1 or SLC43A1 or SLC7A7 or SLC43A2 | -
HMR_5310 | glutamine [extracellular] + H+ [cytosol] + 2 Na+ [extracellular] -> glutamine [cytosol] + H+ [extracellular] + 2 Na+ [cytosol] | several | - | SLC38A5 | -
HMR_5459 | glutamine [cytosol] + glycine [extracellular] -> glutamine [extracellular] + glycine [cytosol] | several | - | SLC7A5 | -
HMR_5492 | cysteine [cytosol] + glutamine [extracellular] -> cysteine [extracellular] + glutamine [cytosol] | several | - | SLC7A5 and SLC3A2 | -
HMR_5084 | cysteine [extracellular] -> cysteine [cytosol] | several | - | SLC7A2 or SLC7A5 or SLC36A1 or SLC7A1 or SLC43A1 or SLC7A7 or SLC43A2 | -
HMR_5465 | cysteine [cytosol] + glycine [extracellular] -> cysteine [extracellular] + glycine [cytosol] | several | - | SLC7A5 | -
HMR_5552 | asparagine [cytosol] + cysteine [extracellular] -> asparagine [extracellular] + cysteine [cytosol] | several | - | SLC7A5 | -
HMR_5088 | asparagine [extracellular] -> asparagine [cytosol] | several | - | SLC7A2 or SLC7A5 or SLC36A1 or SLC7A1 or SLC43A1 or SLC7A7 or SLC43A2 | -
HMR_5468 | asparagine [cytosol] + glycine [extracellular] -> asparagine [extracellular] + glycine [cytosol] | several | - | SLC7A5 | -
HMR_5311 | asparagine [extracellular] + Na+ [extracellular] -> asparagine [cytosol] + Na+ [cytosol] | several | - | SLC38A1 or SLC38A2 or SLC6A14 | -
HMR_5495 | asparagine [cytosol] + glutamine [extracellular] -> asparagine [extracellular] + glutamine [cytosol] | several | - | SLC7A5 | -
HMR_5313 | asparagine [extracellular] + H+ [cytosol] + 2 Na+ [extracellular] -> asparagine [cytosol] + H+ [extracellular] + 2 Na+ [cytosol] | several | - | SLC38A5 | -
HMR_5507 | asparagine [cytosol] + serine [extracellular] -> asparagine [extracellular] + serine [cytosol] | several | - | SLC7A5 | -
HMR_5752 | asparagine [extracellular] + glycine [cytosol] + Na+ [extracellular] -> asparagine [cytosol] + glycine [extracellular] + Na+ [cytosol] | several | - | SLC7A6 | -
HMR_5518 | asparagine [cytosol] + methionine [extracellular] -> asparagine [extracellular] + methionine [cytosol] | several | - | SLC7A5 | -
HMR_5754 | asparagine [extracellular] + glutamine [cytosol] + Na+ [extracellular] -> asparagine [cytosol] + glutamine [extracellular] + Na+ [cytosol] | several | - | SLC7A6 or SLC1A5 | -
HMR_5528 | asparagine [cytosol] + tryptophan [extracellular] -> asparagine [extracellular] + tryptophan [cytosol] | several | - | SLC7A5 | -
HMR_5755 | asparagine [extracellular] + Na+ [extracellular] + serine [cytosol] -> asparagine [cytosol] + Na+ [cytosol] + serine [extracellular] | several | - | SLC7A6 or SLC1A5 | -
HMR_5537 | asparagine [cytosol] + phenylalanine [extracellular] -> asparagine [extracellular] + phenylalanine [cytosol] | several | - | SLC7A5 | -
HMR_5756 | asparagine [extracellular] + methionine [cytosol] + Na+ [extracellular] -> asparagine [cytosol] + methionine [extracellular] + Na+ [cytosol] | several | - | SLC7A6 | -
HMR_5545 | asparagine [cytosol] + tyrosine [extracellular] -> asparagine [extracellular] + tyrosine [cytosol] | several | - | SLC7A5 | -
HMR_5757 | asparagine [extracellular] + Na+ [extracellular] + tryptophan [cytosol] -> asparagine [cytosol] + Na+ [cytosol] + tryptophan [extracellular] | several | - | SLC7A6 | -
HMR_5558 | asparagine [cytosol] + leucine [extracellular] -> asparagine [extracellular] + leucine [cytosol] | several | - | SLC7A5 | -